# Cardiolipin Biosynthesis CL(i-12:0/13:0/16:0/21:0) (SMP0669481)

Organism: Rattus norvegicus
Category: Metabolite Pathway / Metabolic
Propagated by homology from SMP0227930

## Summary
Cardiolipin (CL) is an important component of the inner mitochondrial membrane where it constitutes about 20% of the total lipid composition. It is essential for the optimal function of numerous enzymes that are involved in mitochondrial energy metabolism (Wikipedia). Cardiolipin biosynthesis occurs mainly in the mitochondria, but there also exists an alternative synthesis route for CDP-diacylglycerol that takes place in the endoplasmic reticulum. This second route may supplement this pathway. All membrane-localized enzymes are coloured dark green in the image. First, dihydroxyacetone phosphate (or glycerone phosphate) from glycolysis is used by the cytosolic enzyme glycerol-3-phosphate dehydrogenase [NAD(+)] to synthesize sn-glycerol 3-phosphate. Second, the mitochondrial outer membrane enzyme glycerol-3-phosphate acyltransferase esterifies an acyl-group to the sn-1 position of sn-glycerol 3-phosphate to form 1-acyl-sn-glycerol 3-phosphate (lysophosphatidic acid or LPA). Third, the enzyme 1-acyl-sn-glycerol-3-phosphate acyltransferase converts LPA into phosphatidic acid (PA or 1,2-diacyl-sn-glycerol 3-phosphate) by esterifying an acyl-group to the sn-2 position of the glycerol backbone. PA is then transferred to the inner mitochondrial membrane to continue cardiolipin synthesis. Fourth, magnesium-dependent phosphatidate cytidylyltransferase catalyzes the conversion of PA into CDP-diacylglycerol. Fifth, CDP-diacylglycerol--glycerol-3-phosphate 3-phosphatidyltransferase synthesizes phosphatidylglycerophosphate (PGP). Sixth, phosphatidylglycerophosphatase and protein-tyrosine phosphatase dephosphorylates PGP to form phosphatidylglycerol (PG). Last, cardiolipin synthase catalyzes the synthesis of cardiolipin by transferring a phosphatidyl group from a second CDP-diacylglycerol to PG. It requires a divalent metal cation cofactor.

## References
PMID 15057822, PMID 22673903, PMID 15489334, PMID 15632090